Pathway: ABC transporters - Glutamicibacter sp. M10
KEGG pathway glm02010
Organism: Glutamicibacter sp. M10 (Prokaryotes > Bacteria > Actinomycetota > Glutamicibacter)
The steps and any description are KEGG's general ones. This genome's genes are matched to them by orthology.
Only part of this genome's gene assignments is listed here.
Class: Environmental Information Processing > Membrane transport

Interactions and regulation (reference wiring, genes placed by orthology):
- Orthophosphate is linked to the complex of pstB + pstA + pstC + pstS (relation type not given).
- Alkanesulfonate is linked to N6V40_10550 [ssuA] (relation type not given).
- Molybdate is linked to modA (relation type not given).
- Maltose/Maltodextrin is linked to ugpC (relation type not given).
- Galactose oligosaccharide/Cyclomaltodextrin/Maltodextrin is linked to the complex of ugpC + N6V40_13515 [ganQ] (relation type not given).
- Melibiose/Raffinose/Isomaltotriose is linked to the complex of ugpC + N6V40_01610 [msmG] (relation type not given).
- Mannitol/D-Sorbitol is linked to ugpC (relation type not given).
- Sucrose/Maltose/alpha,alpha-Trehalose is linked to ugpC (relation type not given).
- Aldotetraouronic acid is linked to the complex of N6V40_16600 [lplC] + N6V40_16605 [lplA] (relation type not given).
- Cellobiose is linked to ugpC (relation type not given).
- alpha-1,5-L-Arabinobiose/alpha-1,5-L-Arabinotriose/alpha-1,5-L-Arabinotetraose is linked to ugpC (relation type not given).
- Chitobiose is linked to ugpC (relation type not given).
- Coelichelin/Fe-enterobactin is linked to N6V40_03800 [fagD] (relation type not given).
- D-Glucose/D-Mannose is linked to ugpC (relation type not given).
- Adenosine/Inosine/Uridine is linked to the complex of N6V40_16165 [bmpA] + N6V40_16150 [nupC] (relation type not given).
- AI-2/D-Ribose/D-Xylose is linked to N6V40_05915 [rbsC] (relation type not given).

Genes:
- modA (N6V40_00415): molybdate transport system substrate-binding protein [K02020]
- pstB (N6V40_02060): phosphate ABC transporter ATP-binding protein PstB [K02036; EC 7.3.2.1]
- pstC (N6V40_02070): phosphate transport system permease protein [K02037]
- pstA (N6V40_02065): phosphate transport system permease protein [K02038]
- pstS (N6V40_02075): phosphate transport system substrate-binding protein [K02040]
- rbsD (N6V40_05930): D-ribose pyranase [K06726; EC 5.4.99.62]
- N6V40_16165: BMP family ABC transporter substrate-binding protein [K07335]
- ftsX (N6V40_13980): cell division transport system permease protein [K09811]
- ftsE (N6V40_13985): cell division transport system ATP-binding protein [K09812]
- ugpC (N6V40_17065): multiple sugar transport system ATP-binding protein [K10112; EC 7.5.2.-]
- N6V40_01610: carbohydrate ABC transporter permease [K10119]
- N6V40_05915: ABC transporter permease [K10440]
- chvE (N6V40_03395): putative multiple sugar transport system substrate-binding protein [K10546]
- gguB (N6V40_03405): putative multiple sugar transport system permease protein [K10547]
- gguA (N6V40_03400): putative multiple sugar transport system ATP-binding protein [K10548; EC 7.5.2.-]
- N6V40_10550: ABC transporter substrate-binding protein [K15553]
- N6V40_13515: sugar ABC transporter permease [K15772]
- cydC (N6V40_09585): ATP-binding cassette, subfamily C, bacterial CydCD [K16014]
- N6V40_16605: ABC transporter substrate-binding protein [K17318]
- N6V40_16600: carbohydrate ABC transporter permease [K17320]
- N6V40_04650: ABC transporter ATP-binding protein/permease [K18887]
- N6V40_16150: ABC transporter permease [K23536]
- N6V40_03800: iron-siderophore ABC transporter substrate-binding protein [K25286]
